One subsystem of EMBL GEMs Kingella denitrificans ATCC 33394, a genome-scale metabolic model of Kingella denitrificans ATCC 33394: 3 reactions and 1 gene.
The model file names no subsystems; reactions are grouped by the subsystem or pathway that their identifiers have in BiGG, VMH, KEGG or MetaCyc, so a group may be only a fragment of its pathway.

reaction | equation | compartment | EC | gene rule | PMID
FMNH2 dependent monooxygenase | Reduced FMN + O2 + Taurine → Aminoacetaldehyde + FMN + H+ + H2O + Sulfite | cytosol | - | - | -
Aminoacetaldehyde oxidation | Aminoacetaldehyde + H2O + Nicotinamide adenine dinucleotide → Glycine + 2 H+ + Nicotinamide adenine dinucleotide - reduced | cytosol | - | I6I17_RS07905 [WP_003781957_1] | -
Sulfite reductase (ferredoxin dependent) | 8 H+ + Sulfite + 3 Ferredoxin (reduced form 4:2) → 3 H2O + Hydrogen sulfide + 3 Ferredoxin (oxidized form 4:2) | cytosol | - | - | -

Subsystem: Sulfur metabolism